1234380.3 (emmamglass/PATHGENN): genome-scale metabolic model of Cutibacterium acnes C1
File 1234380.3.sbml in the GitHub repository emmamglass/PATHGENN.

The model has 1133 reactions, 1215 metabolites and 872 genes. Metabolites by compartment: cytosol 1165, extracellular 50.
The model file names no subsystems; reactions are grouped by the subsystem or pathway that their identifiers have in BiGG, VMH, KEGG or MetaCyc, so a group may be only a fragment of its pathway.

Subsystems (reactions, genes):
- Reactions with no subsystem: 109, 108
- Purine metabolism: 81, 69
- Pyrimidine metabolism: 66, 55
- Exchange and demand reactions: 51, 0
- Transport: 43, 0
- Porphyrin and chlorophyll metabolism: 40, 53
- Fatty acid biosynthesis: 32, 11
- Arginine and proline metabolism: 30, 31
- Glycolysis / Gluconeogenesis: 29, 59
- Glycine, serine and threonine metabolism: 24, 28
- Cysteine and methionine metabolism: 20, 22
- Ubiquinone and other terpenoid-quinone biosynthesis: 18, 16
- Pentose phosphate pathway: 17, 30
- Glycerophospholipid metabolism: 17, 17
- Amino sugar and nucleotide sugar metabolism: 17, 28
- Nicotinate and nicotinamide metabolism: 16, 22
- Alanine, aspartate and glutamate metabolism: 16, 22
- Starch and sucrose metabolism: 16, 25
- Histidine metabolism: 16, 18
- One carbon pool by folate: 15, 13
- Fructose and mannose metabolism: 15, 29
- Valine, leucine and isoleucine degradation: 15, 11
- Valine, leucine and isoleucine biosynthesis: 15, 10
- Phenylalanine, tyrosine and tryptophan biosynthesis: 15, 17
- Pentose and glucuronate interconversions: 14, 16
- Folate biosynthesis: 13, 15
- Tryptophan metabolism: 13, 10
- Terpenoid backbone biosynthesis: 13, 10
- Citrate cycle (TCA cycle): 12, 17
- Phenylalanine metabolism: 12, 19
- Glyoxylate and dicarboxylate metabolism: 11, 23
- Galactose metabolism: 11, 25
- Drug metabolism - other enzymes: 11, 13
- Pantothenate and CoA biosynthesis: 11, 12
- Tyrosine metabolism: 11, 9
- Thiamine metabolism: 10, 13
- Pyruvate metabolism: 10, 19
- Riboflavin metabolism: 10, 12
- Lysine biosynthesis: 10, 15
- Glycerolipid metabolism: 9, 17
- Inositol phosphate metabolism: 9, 13
- Vitamin B6 metabolism: 8, 6
- Peptidoglycan biosynthesis: 8, 6
- Glutathione metabolism: 8, 7
- Limonene and pinene degradation: 8, 4
- Fatty Acid Degradation: 7, 12
- Fatty acid elongation: 7, 2
- Methane metabolism: 6, 9
- Propanoate metabolism: 6, 12
- Nitrogen metabolism: 6, 9
- Selenocompound metabolism: 6, 14
- Drug metabolism - cytochrome P450: 6, 6
- Glucosinolate biosynthesis: 6, 2
- Biotin metabolism: 6, 7
- Metabolism of xenobiotics by cytochrome P450: 5, 6
- Sulfur metabolism: 4, 5
- beta-Alanine metabolism: 4, 4
- Chloroalkane and chloroalkene degradation: 4, 8
- Streptomycin biosynthesis: 4, 10
- D-Arginine and D-ornithine metabolism: 4, 4
- Lysine degradation: 3, 2
- Cyanoamino acid metabolism: 3, 4
- D-Glutamine and D-glutamate metabolism: 3, 5
- staphyloxanthin biosynthesis: 3, 1
- Sphingolipid metabolism: 3, 9
- Aminobenzoate degradation: 3, 7
- D-Alanine metabolism: 3, 7
- Ascorbate and aldarate metabolism: 3, 5
- fatty acid beta-oxidation II (peroxisome): 3, 3
- C5-Branched dibasic acid metabolism: 3, 3
- Biosynthesis of unsaturated fatty acids: 3, 5
- phytyl diphosphate biosynthesis: 3, 1
- alpha-Linolenic acid metabolism: 3, 1
- Carbon fixation pathways in prokaryotes: 2, 2
- Carbon fixation in photosynthetic organisms: 2, 4
- Phenylpropanoid biosynthesis: 2, 4
- molybdenum cofactor biosynthesis: 2, 8
- Carotenoid biosynthesis: 2, 1
- Aminoacyl-tRNA biosynthesis: 2, 4
- Naphthalene degradation: 2, 6
- Penicillin and cephalosporin biosynthesis: 2, 2
- Taurine and hypotaurine metabolism: 2, 2
- Benzoate degradation: 2, 4
- Butanoate metabolism: 2, 2
- capsaicin biosynthesis: 2, 0
- superpathway of cytosolic glycolysis (plants), pyruvate dehydrogenase and TCA cycle: 1, 5
- Flavone and flavonol biosynthesis: 1, 1
- glycerol degradation V: 1, 10
- beta-alanine biosynthesis II: 1, 4
- Biosynthesis of ansamycins: 1, 2
- base-degraded thiamine salvage: 1, 1
- Lipoic acid metabolism: 1, 1
- N-Glycan biosynthesis: 1, 3
- lactose degradation II: 1, 3
- Retinol metabolism: 1, 5
- pyruvate fermentation to acetate and lactate I: 1, 7
- enterobacterial common antigen biosynthesis: 1, 1
- Styrene degradation: 1, 4
- Glycosphingolipid biosynthesis - ganglio series: 1, 4
- Phosphonate and phosphinate metabolism: 1, 1
- ribose phosphorylation: 1, 1
- Xylene degradation: 1, 1
- Chlorocyclohexane and chlorobenzene degradation: 1, 1
- Geraniol degradation: 1, 1
- unsaturated, even numbered fatty acid beta-oxidation: 1, 2
- superpathway of seleno-compound metabolism: 1, 2
- Biosynthesis of type II polyketide products: 1, 1
- Steroid degradation: 1, 1
- Caprolactam degradation: 1, 1
- Synthesis and degradation of ketone bodies: 1, 1
- poly(ribitol phosphate) wall teichoic acid biosynthesis I (B. subtilis): 1, 0
- iron reduction and absorption: 1, 0
- L-lysine biosynthesis I: 1, 0
- nitrite-dependent anaerobic methane oxidation: 1, 0
- Monoterpenoid biosynthesis: 1, 0
- oleoresin monoterpene volatiles biosynthesis: 1, 0
- L-methionine biosynthesis IV (archaea): 1, 0
- nitrate reduction I (denitrification): 1, 0
- nitrate reduction II (assimilatory): 1, 0

Biomass reaction Biomass Reaction: 0.4 Protein biosynthesis + 0.15 RNA transcription + 0.05 DNA replication + 0.05 Lipid + 0.2 Cell Wall polymer + 0.2 Cofactor Pool + 20 H2O + 20 ATP => Biomass + 20 ADP + 20 Phosphate